A KEGG organism pathway
Organism: Pseudomonas shahriarae (Prokaryotes > Bacteria > other Gammaproteobacteria > Pseudomonas) (part 2 of 3)
Derived from the reference map by orthology, which does not show that the pathway is active here.

## Reaction sequence 17 (genes listed for only part of it)
4) (2S,4S)-4-Hydroxy-2,3,4,5-tetrahydrodipicolinate <=> 2,3,4,5-Tetrahydrodipicolinate. 2,3,4,5-Tetrahydrodipicolinate + NAD+ + H2O <=> (2S,4S)-4-Hydroxy-2,3,4,5-tetrahydrodipicolinate + NADH + H+ (R04198, EC 1.17.1.8). Catalysed by 4-hydroxy-tetrahydrodipicolinate reductase: dapB (HU773_004600). Alternatively: 2,3,4,5-Tetrahydrodipicolinate + NADP+ + H2O <=> (2S,4S)-4-Hydroxy-2,3,4,5-tetrahydrodipicolinate + NADPH + H+ (R04199, EC 1.17.1.8). Catalysed by 4-hydroxy-tetrahydrodipicolinate reductase: dapB.
5) 2,3,4,5-Tetrahydrodipicolinate <=> LL-2,6-Diaminoheptanedioate. Reaction R07613. No gene is listed for this step.
6) LL-2,6-Diaminoheptanedioate <=> meso-2,6-Diaminoheptanedioate (R02735, EC 5.1.1.7). Catalysed by diaminopimelate epimerase: HU773_017500, dapF (HU773_027230).
7) meso-2,6-Diaminoheptanedioate <=> L-Lysine. meso-2,6-Diaminoheptanedioate <=> L-Lysine + CO2 (R00451, EC 4.1.1.20). Catalysed by diaminopimelate decarboxylase: HU773_011265, lysA (HU773_027225).

## Reaction sequence 18 (genes listed for only part of it)
1) Acetyl-CoA + Oxaloacetate <=> Citrate. Citrate + CoA <=> Acetyl-CoA + H2O + Oxaloacetate (R00351, EC 2.3.3.1, 2.3.3.5). Catalysed by citrate synthase: gltA (HU773_008805); 2-methylcitrate synthase: prpC (HU773_020125).
2) Citrate <=> cis-Aconitate. Citrate <=> cis-Aconitate + H2O (R01325, EC 4.2.1.3). Catalysed by aconitate hydratase 2 / 2-methylisocitrate dehydratase: acnB (HU773_011985); aconitate hydratase A / 2-methylisocitrate dehydratase: acnA (HU773_019670).
3) cis-Aconitate <=> Isocitrate. Isocitrate <=> cis-Aconitate + H2O (R01900, EC 4.2.1.3). Catalysed by aconitate hydratase 2 / 2-methylisocitrate dehydratase: acnB; aconitate hydratase A / 2-methylisocitrate dehydratase: acnA.
4) Isocitrate <=> Glyoxylate. Isocitrate <=> Succinate + Glyoxylate (R00479, EC 4.1.3.1). Catalysed by isocitrate/methylisocitrate lyase: aceA (HU773_016410).
5) Acetyl-CoA + Glyoxylate <=> (S)-Malate. (S)-Malate + CoA <=> Acetyl-CoA + H2O + Glyoxylate (R00472, EC 2.3.3.9). Catalysed by malate synthase: HU773_025680.
6) (S)-Malate <=> Oxaloacetate. Reaction R00342. No gene is listed for this step.

## Reaction sequence 19 (genes listed for only part of it)
1) D-Glucose 1-phosphate <=> ADP-glucose. Reaction R00948. No gene is listed for this step.
2) ADP-glucose <=> Amylose. ADP-glucose + Amylose <=> ADP + Amylose (R02421, EC 2.4.1.21). Catalysed by starch synthase: glgA (HU773_014210).
3) Amylose <=> Starch (R02110, EC 2.4.1.18). Catalysed by 1,4-alpha-glucan branching enzyme: glgB (HU773_014275).
4) Starch <=> Maltodextrin. Starch + n H2O <=> (n+1) Maltodextrin (R11261, EC 3.2.1.68). Catalysed by isoamylase: glgX (HU773_014235).
5) Maltodextrin <=> 1-alpha-D-[(1->4)-alpha-D-Glucosyl](n-1)-alpha-D-glucopyranoside (R01824, EC 5.4.99.15). Catalysed by (1->4)-alpha-D-glucan 1-alpha-D-glucosylmutase: HU773_014225.
6) 1-alpha-D-[(1->4)-alpha-D-Glucosyl](n-1)-alpha-D-glucopyranoside <=> alpha,alpha-Trehalose. 1-alpha-D-[(1->4)-alpha-D-Glucosyl](n-1)-alpha-D-glucopyranoside + H2O <=> alpha,alpha-Trehalose + Maltodextrin (R11256, EC 3.2.1.141). Catalysed by maltooligosyltrehalose trehalohydrolase: treZ (HU773_014215).

## Reaction sequence 20 (genes listed for only part of it)
1) Ammonia <=> L-Glutamine. ATP + L-Glutamate + Ammonia <=> ADP + Orthophosphate + L-Glutamine (R00253, EC 6.3.1.2). Catalysed by glutamine synthetase: glnA (HU773_002435), HU773_007700, HU773_017200, HU773_017575, HU773_026755, HU773_026765.
2) L-Glutamine <=> Carbamoyl phosphate. 2 ATP + L-Glutamine + HCO3- + H2O <=> 2 ADP + Orthophosphate + L-Glutamate + Carbamoyl phosphate (R00575, EC 6.3.5.5). Catalysed by carbamoyl-phosphate synthase large subunit: carB (HU773_004610); carbamoyl-phosphate synthase small subunit: carA (HU773_004605).
3) Carbamoyl phosphate <=> L-Citrulline. Carbamoyl phosphate + L-Ornithine <=> Orthophosphate + L-Citrulline (R01398, EC 2.1.3.3). Catalysed by ornithine carbamoyltransferase: HU773_021420, argF (HU773_022265).
4) L-Citrulline <=> N-(L-Arginino)succinate. ATP + L-Citrulline + L-Aspartate <=> AMP + Diphosphate + N-(L-Arginino)succinate (R01954, EC 6.3.4.5). Catalysed by argininosuccinate synthase: HU773_022220.
5) N-(L-Arginino)succinate <=> L-Arginine. N-(L-Arginino)succinate <=> Fumarate + L-Arginine (R01086, EC 4.3.2.1). Catalysed by argininosuccinate lyase: argH (HU773_027180).
6) L-Arginine <=> CO2 + Ammonia. Reaction R13308. No gene is listed for this step.

## Reaction sequence 21 (genes listed for only part of it)
1) L-Valine <=> 3-Methyl-2-oxobutanoic acid. Reaction R01214 (HU773_017080), as in step 5 of reaction sequence 1.
2) 3-Methyl-2-oxobutanoic acid <=> 2-Dehydropantoate. 5,10-Methylenetetrahydrofolate + 3-Methyl-2-oxobutanoic acid + H2O <=> Tetrahydrofolate + 2-Dehydropantoate (R01226, EC 2.1.2.11). Catalysed by 3-methyl-2-oxobutanoate hydroxymethyltransferase: panB (HU773_004740).
3) 2-Dehydropantoate <=> (R)-Pantoate. (R)-Pantoate + NADP+ <=> 2-Dehydropantoate + NADPH + H+ (R02472, EC 1.1.1.169). Catalysed by 2-dehydropantoate 2-reductase: HU773_010165, HU773_021625.
4) New starting compound: L-Aspartate <=> beta-Alanine. Reaction R00489. No gene is listed for this step.
5) (R)-Pantoate + beta-Alanine <=> Pantothenate. ATP + (R)-Pantoate + beta-Alanine <=> AMP + Diphosphate + Pantothenate (R02473, EC 6.3.2.1). Catalysed by pantoate--beta-alanine ligase: panC (HU773_004735).

## Reaction sequence 22
1) Dimethylallyl diphosphate + Isopentenyl diphosphate <=> Geranyl diphosphate. Dimethylallyl diphosphate + Isopentenyl diphosphate <=> Diphosphate + Geranyl diphosphate (R01658, EC 2.5.1.1). Catalysed by geranylgeranyl diphosphate synthase, type II: ispA (HU773_024820).
2) Geranyl diphosphate + Isopentenyl diphosphate <=> trans,trans-Farnesyl diphosphate. Geranyl diphosphate + Isopentenyl diphosphate <=> Diphosphate + trans,trans-Farnesyl diphosphate (R02003, EC 2.5.1.10). Catalysed by geranylgeranyl diphosphate synthase, type II: ispA.
3) trans,trans-Farnesyl diphosphate + Isopentenyl diphosphate <=> Geranylgeranyl diphosphate. trans,trans-Farnesyl diphosphate + Isopentenyl diphosphate <=> Diphosphate + Geranylgeranyl diphosphate (R02061, EC 2.5.1.29). Catalysed by geranylgeranyl diphosphate synthase, type II: ispA.

## Further reactions
3-Oxo-OPC8-CoA <=> OPC6-CoA. OPC6-CoA + Acetyl-CoA <=> CoA + 3-Oxo-OPC8-CoA (R07891, EC 2.3.1.16). Catalysed by acetyl-CoA acyltransferase: HU773_009795, fadA (HU773_019605).
3-Oxo-OPC6-CoA <=> OPC4-CoA. OPC4-CoA + Acetyl-CoA <=> CoA + 3-Oxo-OPC6-CoA (R07895, EC 2.3.1.16). Catalysed by acetyl-CoA acyltransferase: HU773_009795, fadA.
3-Oxo-OPC4-CoA <=> (+)-7-Isojasmonic acid CoA. (+)-7-Isojasmonic acid CoA + Acetyl-CoA <=> CoA + 3-Oxo-OPC4-CoA (R07899, EC 2.3.1.16). Catalysed by acetyl-CoA acyltransferase: HU773_009795, fadA.
Acetyl-CoA <=> Acetoacetyl-CoA. 2 Acetyl-CoA <=> CoA + Acetoacetyl-CoA (R00238, EC 2.3.1.16, 2.3.1.9). Catalysed by acetyl-CoA C-acetyltransferase: HU773_003990, HU773_011790, HU773_013125, HU773_017260, HU773_020255; acetyl-CoA acyltransferase: HU773_009795, fadA.
trans-Anhydromevalonate 5-phosphate <=> Isopentenyl phosphate. trans-Anhydromevalonate 5-phosphate <=> Isopentenyl phosphate + CO2 (R12895, EC 4.1.1.126). Catalysed by flavin prenyltransferase: ubiX.
1,4-Dihydroxy-2-naphthoyl-CoA <=> 1,4-Dihydroxy-2-naphthoate. 1,4-Dihydroxy-2-naphthoyl-CoA + H2O <=> 1,4-Dihydroxy-2-naphthoate + CoA (R07262, EC 3.1.2.28). Catalysed by 1,4-dihydroxy-2-naphthoyl-CoA hydrolase: HU773_008965.
2-Phosphoglycolate <=> Glycolate. 2-Phosphoglycolate + H2O <=> Glycolate + Orthophosphate (R01334, EC 3.1.3.18). Catalysed by phosphoglycolate phosphatase: HU773_001200, HU773_020480, HU773_025370.
Hydrogen peroxide <=> Oxygen. 2 Hydrogen peroxide <=> Oxygen + 2 H2O (R00009, EC 1.11.1.6). Catalysed by catalase: katE (HU773_001320), HU773_014050, HU773_016685, HU773_024165, HU773_025010.
Glyoxylate + L-Glutamate <=> 2-Oxoglutarate + Glycine. Glycine + 2-Oxoglutarate <=> Glyoxylate + L-Glutamate (R00372, EC 2.6.1.-). Catalysed by 2-aminoadipate transaminase: HU773_009355.
Glycine <=> L-Serine. 5,10-Methylenetetrahydrofolate + Glycine + H2O <=> Tetrahydrofolate + L-Serine (R00945, EC 2.1.2.1). Catalysed by glycine hydroxymethyltransferase: HU773_024130, HU773_025815.
Hydroxypyruvate <=> D-Glycerate. D-Glycerate + NAD+ <=> Hydroxypyruvate + NADH + H+ (R01388, EC 1.1.1.29, 1.1.1.81). Catalysed by glycerate dehydrogenase: HU773_023250; glyoxylate/hydroxypyruvate/2-ketogluconate reductase: HU773_022950.
Hydroxypyruvate <=> D-Glycerate. D-Glycerate + NADP+ <=> Hydroxypyruvate + NADPH + H+ (R01392, EC 1.1.1.79, 1.1.1.81). Catalysed by glyoxylate/hydroxypyruvate/2-ketogluconate reductase: HU773_022950.
Glycine <=> Ammonia. Glycine + Tetrahydrofolate + NAD+ <=> 5,10-Methylenetetrahydrofolate + Ammonia + CO2 + NADH + H+ (R01221, EC 1.4.1.27). Catalysed by glycine cleavage system P protein (glycine dehydrogenase): gcvP (HU773_021450); dihydrolipoyl dehydrogenase: lpdA (HU773_008840), lpdA (HU773_017075); glycine cleavage system T protein (aminomethyltransferase): gcvT (HU773_021460), gcvT (HU773_026875); glycine cleavage system H protein: gcvH (HU773_021445), gcvH (HU773_026870).
Demethylmenaquinol <=> Menaquinol. Demethylmenaquinol + S-Adenosyl-L-methionine <=> Menaquinol + S-Adenosyl-L-homocysteine (R09736, EC 2.1.1.163). Catalysed by demethylmenaquinone methyltransferase / 2-methoxy-6-polyprenyl-1,4-benzoquinol methylase: ubiE.
D-Fructose 6-phosphate <=> D-Mannose 6-phosphate. D-Mannose 6-phosphate <=> D-Fructose 6-phosphate (R00772, EC 5.3.1.8). Catalysed by mannose-1-phosphate guanylyltransferase / mannose-6-phosphate isomerase: HU773_010785, HU773_022890.
D-Mannose 6-phosphate <=> D-Mannose 1-phosphate (R01818, EC 5.4.2.8). Catalysed by phosphomannomutase / phosphoglucomutase: HU773_000120.
D-Mannose 1-phosphate <=> GDP-mannose. GTP + D-Mannose 1-phosphate <=> Diphosphate + GDP-mannose (R00885, EC 2.7.7.13). Catalysed by mannose-1-phosphate guanylyltransferase / mannose-6-phosphate isomerase: HU773_010785, HU773_022890.
Anthraniloyl-CoA <=> 2-Methylquinolin-4-ol. Anthraniloyl-CoA + 2 Malonyl-CoA <=> 2-Methylquinolin-4-ol + 3 CO2 + 3 CoA (R12049, EC 2.3.1.-). Catalysed by acyl carrier protein: HU773_002900, HU773_002905, acpP (HU773_020440).
Indoleglycerol phosphate <=> Indole. Indoleglycerol phosphate <=> Indole + D-Glyceraldehyde 3-phosphate (R02340, EC 4.2.1.20). Catalysed by tryptophan synthase alpha chain: trpA; tryptophan synthase beta chain: trpB.
L-Methionine <=> S-Adenosyl-L-methionine. Orthophosphate + Diphosphate + S-Adenosyl-L-methionine <=> ATP + L-Methionine + H2O (R00177, EC 2.5.1.6). Catalysed by S-adenosylmethionine synthetase: metK (HU773_026090).
L-4-Hydroxyphenylglycine + L-Arginine + L-Serine <=> Nocardicin G. 5 ATP + 3 L-4-Hydroxyphenylglycine + L-Arginine + L-Serine + H2O <=> 5 AMP + 5 Diphosphate + Nocardicin G + L-4-Hydroxyphenylglycyl-L-arginine (R10880). Catalysed by MbtH protein: HU773_010535.
N6-Hydroxy-L-lysine <=> N6-Acetyl-N6-hydroxy-L-lysine. Acetyl-CoA + N6-Hydroxy-L-lysine <=> CoA + N6-Acetyl-N6-hydroxy-L-lysine (R03168, EC 2.3.1.102). Catalysed by acetyl CoA:N6-hydroxylysine acetyl transferase: HU773_010475.
Siroheme <=> 12,18-Didecarboxysiroheme. Siroheme <=> 12,18-Didecarboxysiroheme + 2 CO2 (R12000, EC 4.1.1.111). Catalysed by siroheme decarboxylase: HU773_015125, HU773_015130, HU773_015135, HU773_015140.
L-Arogenate <=> L-Phenylalanine. L-Arogenate <=> L-Phenylalanine + H2O + CO2 (R00691, EC 4.2.1.51). Catalysed by chorismate mutase / prephenate dehydratase: pheA.
3-Dehydroshikimate <=> 3,4-Dihydroxybenzoate. 3-Dehydroshikimate <=> 3,4-Dihydroxybenzoate + H2O (R01627, EC 4.2.1.118). Catalysed by 3-dehydroshikimate dehydratase: HU773_024255.
L-Glutamate + L-Cysteine => gamma-L-Glutamyl-L-cysteine. ATP + L-Glutamate + L-Cysteine <=> ADP + Orthophosphate + gamma-L-Glutamyl-L-cysteine (R00894, EC 6.3.2.2). Catalysed by glutamate---cysteine ligase: gshA (HU773_002030).
trans,trans-Farnesyl diphosphate <=> di-trans,poly-cis-Undecaprenyl diphosphate. trans,trans-Farnesyl diphosphate + 8 Isopentenyl diphosphate <=> di-trans,poly-cis-Undecaprenyl diphosphate + 8 Diphosphate (R06447, EC 2.5.1.31). Catalysed by undecaprenyl diphosphate synthase: uppS (HU773_006715).
trans,trans-Farnesyl diphosphate <=> all-trans-Octaprenyl diphosphate. trans,trans-Farnesyl diphosphate + 5 Isopentenyl diphosphate <=> all-trans-Octaprenyl diphosphate + 5 Diphosphate (R09248, EC 2.5.1.90). Catalysed by octaprenyl-diphosphate synthase: HU773_024045.
Acyl-carrier protein + Malonyl-CoA <=> Malonyl-[acyl-carrier protein]. Malonyl-CoA + Acyl-carrier protein <=> CoA + Malonyl-[acyl-carrier protein] (R01626, EC 2.3.1.39). Catalysed by [acyl-carrier-protein] S-malonyltransferase: fabD (HU773_020450).
Acetyl-CoA <=> Malonyl-CoA. ATP + Acetyl-CoA + HCO3- <=> ADP + Orthophosphate + Malonyl-CoA (R00742, EC 6.4.1.2). Catalysed by acetyl-CoA carboxylase, biotin carboxylase subunit: accC (HU773_003790), HU773_015765; acetyl-CoA carboxylase carboxyl transferase subunit alpha: HU773_006775; acetyl-CoA carboxylase carboxyl transferase subunit beta: accD (HU773_018425); acetyl-CoA carboxylase biotin carboxyl carrier protein: accB (HU773_003795), HU773_015770.
Acetaldehyde <=> Acetate. Acetaldehyde + NAD+ + H2O <=> Acetate + NADH + H+ (R00710, EC 1.2.1.3). Catalysed by aldehyde dehydrogenase (NAD+): HU773_010690, HU773_013620; alcohol / (R,R)-butanediol / aldehyde dehydrogenase: HU773_020760.
Acetate <=> Acetyl-CoA. ATP + Acetate + CoA <=> AMP + Diphosphate + Acetyl-CoA (R00235, EC 6.2.1.1). Catalysed by acetyl-CoA synthetase: acs (HU773_004725), HU773_013115, acs (HU773_020900).
Propanoyl-CoA + Acetyl-CoA <=> 2-Methylacetoacetyl-CoA. Propanoyl-CoA + Acetyl-CoA <=> CoA + 2-Methylacetoacetyl-CoA (R00927, EC 2.3.1.16). Catalysed by acetyl-CoA acyltransferase: HU773_009795, fadA.
cis-beta-D-Glucosyl-2-hydroxycinnamate <=> cis-2-Hydroxycinnamate. cis-beta-D-Glucosyl-2-hydroxycinnamate + H2O <=> cis-2-Hydroxycinnamate + D-Glucose (R04998, EC 3.2.1.21). Catalysed by beta-glucosidase: bglX (HU773_007285).
Acetaldehyde <=> Acetate. Acetaldehyde + NADP+ + H2O <=> Acetate + NADPH + H+ (R00711, EC 1.2.1.-). Catalysed by aldehyde dehydrogenase: HU773_016955, HU773_024650.
Malonyl-CoA <=> Dodecanoyl-[acyl-carrier protein]. Malonyl-CoA + Acetyl-CoA <=> Dodecanoyl-[acyl-carrier protein] (R11671). Catalysed by 3-oxoacyl-[acyl-carrier protein] reductase: fabG (HU773_002830), HU773_003985, HU773_010685, HU773_011780, HU773_020195, fabG (HU773_020445), HU773_021920; [acyl-carrier-protein] S-malonyltransferase: fabD.
4-Hydroxybenzoyl-CoA <=> 4-Hydroxybenzoate. 4-Hydroxybenzoyl-CoA + H2O <=> 4-Hydroxybenzoate + CoA (R01301, EC 3.1.2.23). Catalysed by 4-hydroxybenzoyl-CoA thioesterase: ybgC (HU773_021550).
L-Aspartate <=> Oxaloacetate. L-Aspartate + 2-Oxoglutarate <=> Oxaloacetate + L-Glutamate (R00355, EC 2.6.1.1). Catalysed by aspartate aminotransferase: HU773_008270.
Oxaloacetate <=> Phosphoenolpyruvate. ATP + Oxaloacetate <=> ADP + Phosphoenolpyruvate + CO2 (R00341, EC 4.1.1.49). Catalysed by phosphoenolpyruvate carboxykinase (ATP): HU773_002080.
Phosphoenolpyruvate + Glycerone <=> Pyruvate + Glycerone phosphate (R01012, EC 2.7.1.121). Catalysed by phosphoenolpyruvate---glycerone phosphotransferase subunit DhaK: HU773_016010.
Pyruvate <=> Phosphoenolpyruvate. ATP + Pyruvate + H2O <=> AMP + Phosphoenolpyruvate + Orthophosphate (R00199, EC 2.7.9.2). Catalysed by pyruvate, water dikinase: ppsA (HU773_020065).
Pyruvate <=> Phosphoenolpyruvate. ATP + Pyruvate <=> ADP + Phosphoenolpyruvate (R00200, EC 2.7.1.40). Catalysed by pyruvate kinase: pyk (HU773_008710), pyk (HU773_021730).
Pyruvate <=> Acetyl-CoA. Pyruvate + CoA + NAD+ <=> Acetyl-CoA + CO2 + NADH + H+ (R00209, EC 1.2.1.104). Catalysed by pyruvate dehydrogenase E1 component: aceE (HU773_003010), mdeB (HU773_012490), aceE (HU773_016775); dihydrolipoyl dehydrogenase: lpdA; pyruvate dehydrogenase E2 component (dihydrolipoyllysine-residue acetyltransferase): aceF (HU773_003005), HU773_017585.
4-Coumarate <=> 4-Hydroxystyrene. 4-Coumarate <=> 4-Hydroxystyrene + CO2 (R02952, EC 4.1.1.102). Catalysed by flavin prenyltransferase: ubiX.
L-Tyrosine <=> 3,4-Dihydroxy-L-phenylalanine. L-Tyrosine + Oxygen <=> 3,4-Dihydroxy-L-phenylalanine + H2O (R00731, EC 1.14.18.1). Catalysed by tyrosinase: HU773_017050.
L-Tyrosine <=> 3-(4-Hydroxyphenyl)pyruvate. L-Tyrosine + 2-Oxoglutarate <=> 3-(4-Hydroxyphenyl)pyruvate + L-Glutamate (R00734, EC 2.6.1.1, 2.6.1.57, 2.6.1.9). Catalysed by aspartate aminotransferase: HU773_008270; histidinol-phosphate aminotransferase: hisC; aromatic-amino-acid transaminase: HU773_018555.
Tyramine <=> Dopamine. Tyramine + Oxygen + NADH + H+ <=> Dopamine + NAD+ + H2O (R02383, EC 1.14.18.1). Catalysed by tyrosinase: HU773_017050.
Dimethylallyl diphosphate <=> tRNA containing 6-isopentenyladenosine. Dimethylallyl diphosphate + tRNA adenine <=> Diphosphate + tRNA containing 6-isopentenyladenosine (R01122, EC 2.5.1.75). Catalysed by tRNA dimethylallyltransferase: miaA (HU773_003295).
Dimethylallyl diphosphate <=> 1-Hydroxy-2-methyl-2-butenyl 4-diphosphate. Dimethylallyl diphosphate + 2 Oxidized ferredoxin + H2O <=> 1-Hydroxy-2-methyl-2-butenyl 4-diphosphate + 2 Reduced ferredoxin + 2 H+ (R08210, EC 1.17.7.4). Catalysed by 4-hydroxy-3-methylbut-2-en-1-yl diphosphate reductase: ispH.
Menaquinone <=> Menaquinol. Menaquinone + H+ + NADH <=> Menaquinol + NAD+ (R02964, EC 1.6.5.2). Catalysed by NAD(P)H dehydrogenase (quinone): HU773_012360, HU773_024790; NAD(P)H dehydrogenase (quinone): wrbA (HU773_020595).
2,3-Dihydroxybenzoate <=> Enterochelin. 6 ATP + 3 2,3-Dihydroxybenzoate + 3 L-Serine <=> Enterochelin + 6 AMP + 6 Diphosphate (R07644, EC 6.3.2.14). Catalysed by enterobactin synthetase component D / holo-[acyl-carrier protein] synthase: HU773_020655.
Isochorismate <=> Salicylate. Isochorismate <=> Salicylate + Pyruvate (R06602, EC 4.2.99.21). Catalysed by isochorismate pyruvate lyase: HU773_024095.
Phylloquinol <=> Phylloquinone. Phylloquinone + NADH + H+ <=> Phylloquinol + NAD+ (R03816, EC 1.6.5.2). Catalysed by NAD(P)H dehydrogenase (quinone): HU773_012360, HU773_024790; NAD(P)H dehydrogenase (quinone): wrbA.
Diacetyl <=> (S)-Acetoin. Diacetyl + NADH + H+ <=> (S)-Acetoin + NAD+ (R09078, EC 1.1.1.304). Catalysed by meso-butanediol dehydrogenase / (S,S)-butanediol dehydrogenase / diacetyl reductase: HU773_017605.
L-Valine <=> 3-Methyl-2-oxobutanoic acid. L-Valine + Pyruvate <=> 3-Methyl-2-oxobutanoic acid + L-Alanine (R01215, EC 2.6.1.66). Catalysed by alanine-synthesizing transaminase: HU773_010275.
L-Valine <=> 3-Methyl-2-oxobutanoic acid. L-Valine + H2O + NAD+ <=> 3-Methyl-2-oxobutanoic acid + Ammonia + NADH + H+ (R01434, EC 1.4.1.9). Catalysed by leucine dehydrogenase: HU773_005540.
L-Isoleucine <=> (S)-3-Methyl-2-oxopentanoic acid. L-Isoleucine + NAD+ + H2O <=> (S)-3-Methyl-2-oxopentanoic acid + Ammonia + NADH + H+ (R02196, EC 1.4.1.9). Catalysed by leucine dehydrogenase: HU773_005540.
2-Oxoglutarate <=> Succinyl-CoA. 2-Oxoglutarate + CoA + NAD+ <=> Succinyl-CoA + CO2 + NADH + H+ (R08549, EC 1.2.1.105). Catalysed by 2-oxoglutarate dehydrogenase E1 component: HU773_008830; dihydrolipoyl dehydrogenase: lpdA; 2-oxoglutarate dehydrogenase E2 component (dihydrolipoamide succinyltransferase): odhB (HU773_008835).
L-Glutamate <=> 2-Oxoglutarate. 2 L-Glutamate + NADP+ <=> L-Glutamine + 2-Oxoglutarate + NADPH + H+ (R00114, EC 1.4.1.13). Catalysed by glutamate synthase (NADPH) large chain: gltB (HU773_002790); glutamate synthase (NADPH) small chain: HU773_002795.
L-Glutamate <=> L-Glutamyl 5-phosphate. ATP + L-Glutamate <=> ADP + L-Glutamyl 5-phosphate (R00239, EC 2.7.2.11). Catalysed by glutamate 5-kinase: proB (HU773_024025).
L-Glutamate <=> N-Acetyl-L-glutamate. Acetyl-CoA + L-Glutamate <=> CoA + N-Acetyl-L-glutamate (R00259, EC 2.3.1.1). Catalysed by glutamate N-acetyltransferase / amino-acid N-acetyltransferase: argJ (HU773_021645); amino-acid N-acetyltransferase: argA (HU773_026820).
N-Acetyl-L-glutamate <=> N-Acetyl-L-glutamate 5-phosphate. ATP + N-Acetyl-L-glutamate <=> ADP + N-Acetyl-L-glutamate 5-phosphate (R02649, EC 2.7.2.8). Catalysed by acetylglutamate kinase: argB (HU773_000125).
L-Glutamate + L-Aspartate 4-semialdehyde <=> 2-Oxoglutarate + L-2,4-Diaminobutanoate (R06977, EC 2.6.1.76). Catalysed by diaminobutyrate-2-oxoglutarate transaminase: HU773_010530.
Uroporphyrinogen I <=> Coproporphyrinogen I. Uroporphyrinogen I <=> Coproporphyrinogen I + 4 CO2 (R04972, EC 4.1.1.37). Catalysed by uroporphyrinogen decarboxylase: hemE.
Protoporphyrin <=> Magnesium protoporphyrin. ATP + Protoporphyrin + Magnesium cation + H2O <=> ADP + Orthophosphate + Magnesium protoporphyrin + 2 H+ (R03877, EC 6.6.1.1). Catalysed by magnesium chelatase subunit I: HU773_014725.
Heme <=> Heme O. Heme + H2O + trans,trans-Farnesyl diphosphate <=> Heme O + Diphosphate (R07411, EC 2.5.1.141). Catalysed by heme o synthase: cyoE (HU773_001295), cyoE (HU773_005760).
Heme O <=> Heme A. Heme O + H2O + 2 Acceptor <=> Heme A + 2 Reduced acceptor (R07412, EC 1.17.99.9). Catalysed by heme a synthase: HU773_001290.
Heme <=> Biliverdin-IX-delta. Heme + 3 Reduced acceptor + 3 Oxygen <=> Biliverdin-IX-delta + CO + Fe2+ + 3 Acceptor + 3 H2O (R11816, EC 1.14.99.58). Catalysed by heme oxygenase (biliverdin-IX-beta and delta-forming): HU773_021825; heme oxygenase (biliverdin-IX-beta and delta-forming): HU773_021915.
3-Phospho-D-glycerate <=> 3-Phospho-D-glyceroyl phosphate. ATP + 3-Phospho-D-glycerate <=> ADP + 3-Phospho-D-glyceroyl phosphate (R01512, EC 2.7.2.3). Catalysed by phosphoglycerate kinase: HU773_026070.
3-Phospho-D-glycerate <=> 3-Phosphonooxypyruvate. 3-Phospho-D-glycerate + NAD+ <=> 3-Phosphonooxypyruvate + NADH + H+ (R01513, EC 1.1.1.95). Catalysed by D-3-phosphoglycerate dehydrogenase / 2-oxoglutarate reductase: serA (HU773_026670).
L-Serine <=> Pyruvate. L-Serine <=> Pyruvate + Ammonia (R00220, EC 4.3.1.17, 4.3.1.19). Catalysed by L-serine dehydratase: HU773_005640, HU773_021455, HU773_025930; threonine dehydratase: ilvA (HU773_014440), ilvA (HU773_026635).
L-Serine <=> O-Phospho-L-serine. O-Phospho-L-serine + H2O <=> L-Serine + Orthophosphate (R00582, EC 3.1.3.3). Catalysed by phosphoserine phosphatase: serB (HU773_003220); phosphoserine / homoserine phosphotransferase: thrH.
O-Phospho-L-serine <=> 3-Phosphonooxypyruvate. O-Phospho-L-serine + 2-Oxoglutarate <=> 3-Phosphonooxypyruvate + L-Glutamate (R04173, EC 2.6.1.52). Catalysed by phosphoserine aminotransferase: serC (HU773_009885).
L-Serine <=> L-Cysteine. L-Serine + Hydrogen sulfide <=> L-Cysteine + H2O (R00891, EC 4.2.1.22). Catalysed by cystathionine beta-synthase: HU773_011285.
L-Serine <=> L-Cystathionine. L-Serine + L-Homocysteine <=> L-Cystathionine + H2O (R01290, EC 4.2.1.22). Catalysed by cystathionine beta-synthase: HU773_011285.
L-Cystathionine <=> L-Homocysteine. L-Cystathionine + H2O <=> L-Homocysteine + Ammonia + Pyruvate (R01286, EC 4.4.1.13). Catalysed by cysteine-S-conjugate beta-lyase: HU773_015065.
L-Homocysteine <=> L-Methionine. 5-Methyltetrahydrofolate + L-Homocysteine <=> Tetrahydrofolate + L-Methionine (R00946, EC 2.1.1.13). Catalysed by 5-methyltetrahydrofolate--homocysteine methyltransferase: metH (HU773_014770).
2-(2'-Methylthio)ethylmalic acid <=> 3-(2'-Methylthio)ethylmalic acid (R08620, EC 4.2.1.170). Catalysed by 3-isopropylmalate/(R)-2-methylmalate dehydratase large subunit: leuC.
2-Oxo-5-methylthiopentanoic acid <=> Homomethionine. 2-Oxo-5-methylthiopentanoic acid + L-Amino acid <=> Homomethionine + 2-Oxo acid (R08622, EC 2.6.1.-). Catalysed by branched-chain amino acid aminotransferase: HU773_017080.
L-Homocysteine <=> L-Methionine. 5-Methyltetrahydropteroyltri-L-glutamate + L-Homocysteine <=> Tetrahydropteroyltri-L-glutamate + L-Methionine (R04405, EC 2.1.1.14). Catalysed by 5-methyltetrahydropteroyltriglutamate--homocysteine methyltransferase: metE (HU773_011615).
D-Glycerate <=> 2-Phospho-D-glycerate. D-Glycerate + ATP <=> 2-Phospho-D-glycerate + ADP (R08572, EC 2.7.1.165). Catalysed by glycerate 2-kinase: HU773_013020; glycerate 2-kinase: HU773_008715.
2-Phospho-D-glycerate <=> Phosphoenolpyruvate. 2-Phospho-D-glycerate <=> Phosphoenolpyruvate + H2O (R00658, EC 4.2.1.11). Catalysed by enolase 1/2/3: eno (HU773_006795).
2-Phospho-D-glycerate <=> 3-Phospho-D-glycerate (R01518, EC 5.4.2.12). Catalysed by 2,3-bisphosphoglycerate-independent phosphoglycerate mutase: gpmI (HU773_002395).
Ammonia <=> Carbamoyl phosphate. ATP + Ammonia + HCO3- <=> ADP + Carbamoyl phosphate + H2O (R00150, EC 2.7.2.2). Catalysed by carbamate kinase: arcC (HU773_021425).
Ammonia <=> L-Glutamine. L-Glutamine + H2O <=> L-Glutamate + Ammonia (R00256, EC 3.5.1.38, 6.3.5.5). Catalysed by carbamoyl-phosphate synthase large subunit: carB; carbamoyl-phosphate synthase small subunit: carA; glutamin-(asparagin-)ase: HU773_018315.
L-Proline <=> (S)-1-Pyrroline-5-carboxylate. L-Proline + NAD+ <=> (S)-1-Pyrroline-5-carboxylate + NADH + H+ (R01248, EC 1.5.1.2). Catalysed by pyrroline-5-carboxylate reductase: HU773_026360.
L-Proline <=> (S)-1-Pyrroline-5-carboxylate. L-Proline + NADP+ <=> (S)-1-Pyrroline-5-carboxylate + NADPH + H+ (R01251, EC 1.5.1.2). Catalysed by pyrroline-5-carboxylate reductase: HU773_026360.
L-Proline <=> (S)-1-Pyrroline-5-carboxylate. L-Proline + Quinone <=> (S)-1-Pyrroline-5-carboxylate + Hydroquinone (R01253, EC 1.5.5.2). Catalysed by RHH-type transcriptional regulator, proline utilization regulon repressor / proline dehydrogenase / delta 1-pyrroline-5-carboxylate dehydrogenase: putA (HU773_002965).
ATP + Glycerol <=> ADP + sn-Glycerol 3-phosphate (R00847, EC 2.7.1.30). Catalysed by glycerol kinase: HU773_012645, glpK (HU773_022285).
Links D-Glyceraldehyde and D-Glycerate. D-Glyceraldehyde + NAD+ + H2O <=> D-Glycerate + NADH + H+ (R01752, EC 1.2.1.3). Catalysed by aldehyde dehydrogenase (NAD+): HU773_010690, HU773_013620.
Links Triacylglycerol and 1,2-Diacyl-sn-glycerol. Triacylglycerol + H2O <=> 1,2-Diacyl-sn-glycerol + Fatty acid (R02250, EC 3.1.1.3). Catalysed by triacylglycerol lipase: HU773_003555.
CDP-diacylglycerol <=> Phosphatidylserine. CDP-diacylglycerol + L-Serine <=> CMP + Phosphatidylserine (R01800, EC 2.7.8.8). Catalysed by CDP-diacylglycerol---serine O-phosphatidyltransferase: pssA (HU773_013260); CDP-diacylglycerol---serine O-phosphatidyltransferase: pssA (HU773_004855).
Phosphatidylserine <=> Phosphatidylethanolamine. Phosphatidylserine <=> Phosphatidylethanolamine + CO2 (R02055, EC 4.1.1.65). Catalysed by phosphatidylserine decarboxylase: psd (HU773_003225).
Phosphatidate <=> CDP-diacylglycerol. CTP + Phosphatidate <=> Diphosphate + CDP-diacylglycerol (R01799, EC 2.7.7.41). Catalysed by phosphatidate cytidylyltransferase: HU773_000835, HU773_006720.
CDP-diacylglycerol <=> Phosphatidylcholine. CDP-diacylglycerol + Choline <=> CMP + Phosphatidylcholine (R05794, EC 2.7.8.24). Catalysed by phosphatidylcholine synthase: HU773_012480.
Phosphatidate <=> 1-Acyl-sn-glycerol 3-phosphate. Phosphatidate + CoA <=> 1-Acyl-sn-glycerol 3-phosphate + Acyl-CoA (R02241, EC 2.3.1.51). Catalysed by 1-acyl-sn-glycerol-3-phosphate acyltransferase: HU773_001010, HU773_020235.
1,2-Diacyl-sn-glycerol <=> Phosphatidate. ATP + 1,2-Diacyl-sn-glycerol <=> ADP + Phosphatidate (R02240, EC 2.7.1.107). Catalysed by diacylglycerol kinase (ATP): HU773_022020.
ADP <=> ATP. ATP + NDP <=> ADP + Nucleoside triphosphate (R00331, EC 2.7.4.6). Catalysed by nucleoside-diphosphate kinase: ndk (HU773_006105).

The pathway described above: Biosynthesis of secondary metabolites - Pseudomonas shahriarae
KEGG pathway pshh01110
